One subsystem of EMBL GEMs Rhodobaca barguzinensis alga05, a genome-scale metabolic model of Rhodobaca barguzinensis alga05: 4 reactions and 4 genes.
The model file names no subsystems; reactions are grouped by the subsystem or pathway that their identifiers have in BiGG, VMH, KEGG or MetaCyc, so a group may be only a fragment of its pathway.

1. Fatty acid  CoA ligase  hexadecanoate, EC 6.2.1.3
   ATP + Coenzyme A + Hexadecanoate (n-C16:0) -> AMP + Palmitoyl-CoA (n-C16:0CoA) + Diphosphate  (cytosol)
   Genes: WP_071481020.1 or WP_071481353.1 or WP_071481420.1 or WP_084634889.1

2. Fatty acid  CoA ligase  hexadecenoate
   ATP + Coenzyme A + Hexadecenoate (n-C16:1) -> AMP + Hexadecenoyl-CoA (n-C16:1CoA) + Diphosphate  (cytosol)
   Genes: WP_071481020.1 or WP_071481353.1 or WP_071481420.1 or WP_084634889.1

3. Fatty acid  CoA ligase  octadecanoate, EC 6.2.1.3
   ATP + Coenzyme A + Octadecanoate (n-C18:0) -> AMP + Diphosphate + Stearoyl-CoA (n-C18:0CoA)  (cytosol)
   Genes: WP_084634889.1

4. Fatty acid  CoA ligase  octadecenoate
   ATP + Coenzyme A + Octadecenoate (n-C18:1) -> AMP + Octadecenoyl-CoA (n-C18:1CoA) + Diphosphate  (cytosol)
   Genes: WP_071481020.1 or WP_071481353.1 or WP_071481420.1 or WP_084634889.1

Genes: WP_071481020.1, WP_071481353.1, WP_071481420.1, WP_084634889.1

Subsystem: Fatty acid activation